Terpenoid backbone biosynthesis in Bacteroides thetaiotaomicron VPI-5482
Subsystem of BT (mendessoares/MMinte), a genome-scale metabolic model of Bacteroides thetaiotaomicron VPI-5482. It holds 4 reactions and 3 genes.
The model file names no subsystems; reactions are grouped by the subsystem or pathway that their identifiers have in BiGG, VMH, KEGG or MetaCyc, so a group may be only a fragment of its pathway.

1. isopentenyl-diphosphateNAD(P)+ oxidoreductase
   1-hydroxy-2-methyl-2-(E)-butenyl 4-diphosphate + H+ + NADPH -> H2O + Isopentenyl diphosphate + NADP+  (cytosol)
   Genes: BT_2061

2. geranylgeranyltranstransferase, EC 2.5.1.81
   Geranylgeranyl diphosphate C20H33O7P2 + Isopentenyl diphosphate -> All trans Pentaprenyl diphosphate C25H41O7P2 + Diphosphate  (cytosol)
   Genes: BT_3261 or BT_2058

3. trans-pentaprenyltranstransferase, EC 2.5.1.-
   Isopentenyl diphosphate + All trans Pentaprenyl diphosphate C25H41O7P2 -> All trans Hexaprenyl diphosphate C30H49O7P2 + Diphosphate  (cytosol)
   Genes: BT_3261 or BT_2058

4. all-trans-Heptaprenyltransferase
   All-trans-Heptaprenyl diphosphate + Isopentenyl diphosphate -> All-trans-Octaprenyl diphosphate + Diphosphate  (cytosol)
   Genes: BT_3261 or BT_2058

Genes: BT_3261, BT_2058, BT_2061